One subsystem of iCN718 strain model 470.1579, a genome-scale metabolic model of Acinetobacter baumannii strain 470.1579: 3 reactions and 4 genes.

reaction | equation | compartment | EC | gene rule | PMID
L-proline transport via ABC system | ATP C10H12N5O13P3 [cytosol] + H2O [cytosol] + L-Proline [extracellular space] → ADP C10H12N5O10P2 [cytosol] + H+ [cytosol] + Phosphate [cytosol] + L-Proline [cytosol] | several | - | ABAYE3090 | -
L proline reversible transport via proton symport | H+ [extracellular space] + L-Proline [extracellular space] → H+ [cytosol] + L-Proline [cytosol] | several | - | ABAYE1328 or ABAYE2834 | -
Na+/Proline-L symporter | Sodium [extracellular space] + L-Proline [extracellular space] → Sodium [cytosol] + L-Proline [cytosol] | several | - | ABAYE2105 | -

Genes: ABAYE3090, ABAYE1328, ABAYE2834, ABAYE2105

Subsystem: PRO transport